One subsystem of EMBL GEMs Colibacter massiliensis Marseille P2911, a genome-scale metabolic model of Colibacter massiliensis Marseille P2911: 3 reactions.
The model file names no subsystems; reactions are grouped by the subsystem or pathway that their identifiers have in BiGG, VMH, KEGG or MetaCyc, so a group may be only a fragment of its pathway.

1. Mannase
   H2O + Mannotetraose → D-Mannose + Mannotriose (beta-1,4)  (cytosol)

2. Mannase
   H2O + Mannotriose (beta-1,4) → D-Mannose + Mannobiose (beta-1,4)  (cytosol)

3. Mannase
   H2O + Mannobiose (beta-1,4) → 2 D-Mannose  (cytosol)

Subsystem: Mannan Metabolism